Pathway: O-Antigen repeat unit biosynthesis - Bacillus anthracis Sterne
KEGG pathway bat00542
Organism: Bacillus anthracis Sterne (Prokaryotes > Bacteria > Bacilli > Bacillus)
Genes are placed on KEGG's reference pathway by orthology. The organism may not use every step.
Class: Metabolism > Glycan biosynthesis and metabolism

O-antigen is a repetitive glycan polymer synthesized as the most variable part in the lipopolysaccharide (LPS) biosynthesis (map00541). Structural diversity of O-antigen repeat units results from genetic diversity as summarized here for completely sequenced Escherichia coli genomes, many of which are for pathogenic strains.

Genes
- BAS5050: glycosyl transferase, group 4 family protein [K02851; EC 2.7.8.33, 2.7.8.35]
